EMBL GEMs Clostridium clariflavum DSM 19732: Amino Acid Metabolism
Organism: Clostridium clariflavum DSM 19732
11 reactions and 10 genes.
The model file names no subsystems; reactions are grouped by the subsystem or pathway that their identifiers have in BiGG, VMH, KEGG or MetaCyc, so a group may be only a fragment of its pathway.

reaction | equation | compartment | EC | gene rule | PMID
Citramalate synthase | Acetyl-CoA + H2O + Pyruvate => CoA + H+ + Citramalate | cytosol | - | WP_014257067.1 | -
Citramalate dehydratase | Citramalate <=> H2O + Citraconate | cytosol | - | WP_014255997.1 and WP_014255998.1 | -
3-methylmalate hydratase | H2O + Citraconate <=> D-erythro-3-Methylmalate | cytosol | 4.2.1.35 | WP_014255997.1 and WP_014255998.1 | -
3-methylmalate dehydrogenase | NAD+ + D-erythro-3-Methylmalate => H+ + NADH + 2-methyl-3-oxosuccinate | cytosol | 1.1.1 | WP_014256996.1 | -
2-methyl-3-oxosuccinate decarboxylation | H+ + 2-methyl-3-oxosuccinate => 2-Oxobutanoate + CO2 | cytosol | 4.1.1.3 | none (spontaneous) | -
LL-diaminopimelate aminotransferase | LL-2,6-Diaminoheptanedioate + 2-Oxoglutarate => L-Glutamate + H+ + H2O + 2,3,4,5-Tetrahydrodipicolinate | cytosol | 2.6.1.83 | WP_014256321.1 | -
Ornithine transacetylase | N2-Acetyl-L-ornithine + L-Glutamate <=> N-Acetyl-L-glutamate + Ornithine | cytosol | 2.3.1.35 | WP_014254396.1 or WP_014256925.1 | -
Phenylacetate-CoA ligase (hydroxyphenylacetate) | ATP + CoA + 4-Hydroxyphenylacetate => AMP + Diphosphate + 4 Hydroxyphenylacetyl CoA C29H42N7O18P3S | cytosol | 6.2.1.- | WP_014254931.1 | -
Phenylacetate-CoA ligase (indoleacetate) | ATP + CoA + Indole 3 acetate => AMP + Diphosphate + S-2-(indol-3-yl)acetyl-CoA | cytosol | - | WP_014254931.1 | -
Pyridoxal-5-phosphate synthase | Glyceraldehyde 3-phosphate + L-Glutamine + Alpha-D-Ribose 5-phosphate => L-Glutamate + H+ + 3 H2O + Phosphate + Pyridoxal 5'-phosphate | cytosol | - | WP_014255371.1 and WP_041715089.1 | -
Phosphoserine:homoserine phosphotransferase | L-Homoserine + O-Phospho-L-serine => O-Phospho-L-homoserine + L-Serine | cytosol | - | - | -

Genes: WP_014256996.1, WP_014255997.1, WP_014255998.1, WP_014257067.1, WP_014256321.1, WP_014254396.1, WP_014256925.1, WP_014254931.1, WP_014255371.1, WP_041715089.1